# Phospholipid Biosynthesis CL(14:1(9Z)/16:0/16:1(9Z)/18:1(11Z)) (PW760290)

Organism: Escherichia coli
Category: Metabolic

## Description
Phospholipids are membrane components in E. coli. The major phospholipids of E. coli are phosphatidylethanolamine, phosphatidylglycerol and cardiolipin. All phospholipids contain sn-glycerol-3-phosphate esterified with fatty acids at the sn-1 and sn-2 positions. The reaction starts from a glycerone phosphate (dihydroxyacetone phosphate) produced in glycolysis. The glycerone phosphate is transformed to a sn-glycerol 3-phosphate (glycerol 3 phosphate) by NADPH driven glycerol-3-phosphate dehydrogenase. Sn-glycerol 3-phosphate is transformed to a 1-acyl-sn-glycerol 3-phosphate(1-oleyl-2-lyso-phosphatidate , 1-palmitoylglycerol 3-phosphate , 1-stearoyl-sn-glycerol 3-phosphate). This can be achieve by a sn-glycerol-3-phosphate 1-0-acyltransferase that interacts either with a long-chain acyl-CoA or with an acyl-[acp]. The 1-acyl-sn-glycerol 3-phosphate is transformed into a 1,2-diacyl-sn-glycerol 3-phosphate through a 1-acylglycerol-3-phosphate O-acyltransferase. This compound is then converted into a CPD-diacylglycerol through a CTP (phosphatidate cytididyltransferase. CPD-diacylglycerol can be transformed either to a L-1-phosphatidylserine or a L-1-phosphatidylglycerol-phosphate through a phosphatidylserine synthase or a phosphatidylglycerophosphate synthase respectively. The L-1-phosphatidylserine transforms into L-1-phosphatidylethanolamine through a phosphatidylserine decarboxylase, o the other hand L-1-phosphatidylglycerol-phosphate gets transformed into a L-1-phosphatidyl-glycerol through a phosphatidylglycerophosphatase. These 2 products combines produce a cardiolipin and a ethanolamine. The L-1 phosphatidyl-glycerol can also interact with cardiolipin synthase resulting in a glycerol and a cardiolipin.

## References
PMID 26443744